Butanoate metabolism - Limosilactobacillus fermentum IFO 3956
KEGG pathway lfe00650
Organism: Limosilactobacillus fermentum IFO 3956 (Prokaryotes > Bacteria > Bacilli > Limosilactobacillus)
The steps and any description are KEGG's general ones. This genome's genes are matched to them by orthology.
Class: Metabolism > Carbohydrate metabolism

[GABA (gamma-Aminobutyrate) shunt (module M00027, partly present)]
1. L-Glutamate => 4-Aminobutanoate. Reaction R00261. No gene is listed for this step.
2. 4-Aminobutanoate <=> Succinate semialdehyde. 4-Aminobutanoate + 2-Oxoglutarate <=> Succinate semialdehyde + L-Glutamate (R01648, EC 2.6.1.19). Catalysed by 4-aminobutyrate aminotransferase: LAF_1619.
3. Succinate semialdehyde => Succinate. Succinate semialdehyde + NAD+ + H2O <=> Succinate + NADH + H+ (R00713, EC 1.2.1.16). Catalysed by succinate-semialdehyde dehydrogenase / glutarate-semialdehyde dehydrogenase: LAF_0045. Alternatively: Succinate semialdehyde + NADP+ + H2O <=> Succinate + NADPH + H+ (R00714, EC 1.2.1.16, 1.2.1.79). Catalysed by succinate-semialdehyde dehydrogenase / glutarate-semialdehyde dehydrogenase: LAF_0045.

[Further reactions]
* Acetyl-CoA <=> Acetoacetyl-CoA. 2 Acetyl-CoA <=> CoA + Acetoacetyl-CoA (R00238, EC 2.3.1.9). Catalysed by acetyl-CoA C-acetyltransferase: LAF_0989.
* Acetoacetyl-CoA + Acetyl-CoA => (S)-3-Hydroxy-3-methylglutaryl-CoA. (S)-3-Hydroxy-3-methylglutaryl-CoA + CoA <=> Acetyl-CoA + H2O + Acetoacetyl-CoA (R01978, EC 2.3.3.10). Catalysed by hydroxymethylglutaryl-CoA synthase: LAF_0707.
* Acetone <=> Propan-2-ol. Acetone + NADPH + H+ <=> Propan-2-ol + NADP+ (R01550, EC 1.1.1.80). Catalysed by isopropanol dehydrogenase (NADP+): LAF_1372, LAF_0972.
* Pyruvate => (S)-2-Acetolactate. (S)-2-Acetolactate + CO2 <=> 2 Pyruvate (R00226, EC 2.2.1.6). Catalysed by acetolactate synthase I/II/III large subunit: LAF_1022.
* (S)-2-Acetolactate => (R)-Acetoin. (S)-2-Acetolactate <=> (R)-Acetoin + CO2 (R02948, EC 4.1.1.5). Catalysed by acetolactate decarboxylase: LAF_0416.
* (R)-Acetoin <=> (R,R)-Butane-2,3-diol. (R,R)-Butane-2,3-diol + NAD+ <=> (R)-Acetoin + NADH + H+ (R02946, EC 1.1.1.4). Catalysed by (R,R)-butanediol dehydrogenase / meso-butanediol dehydrogenase / diacetyl reductase: LAF_0943; meso-butanediol dehydrogenase / (S,S)-butanediol dehydrogenase / diacetyl reductase: LAF_1480.
* Diacetyl => (R)-Acetoin. (R)-Acetoin + NAD+ <=> Diacetyl + NADH + H+ (R02855, EC 1.1.1.303). Catalysed by (R,R)-butanediol dehydrogenase / meso-butanediol dehydrogenase / diacetyl reductase: LAF_0943; meso-butanediol dehydrogenase / (S,S)-butanediol dehydrogenase / diacetyl reductase: LAF_1480.
* Diacetyl => (S)-Acetoin. Diacetyl + NADH + H+ <=> (S)-Acetoin + NAD+ (R09078, EC 1.1.1.304). Catalysed by meso-butanediol dehydrogenase / (S,S)-butanediol dehydrogenase / diacetyl reductase: LAF_1480; meso-butanediol dehydrogenase / (S,S)-butanediol dehydrogenase / diacetyl reductase: LAF_1648.
* (S)-Acetoin <=> (S,S)-Butane-2,3-diol. (S,S)-Butane-2,3-diol + NAD+ <=> (S)-Acetoin + NADH + H+ (R03707, EC 1.1.1.76). Catalysed by meso-butanediol dehydrogenase / (S,S)-butanediol dehydrogenase / diacetyl reductase: LAF_1480; meso-butanediol dehydrogenase / (S,S)-butanediol dehydrogenase / diacetyl reductase: LAF_1648.
* Butanal => Butanoyl-CoA. Butanal + CoA + NAD+ <=> Butanoyl-CoA + NADH + H+ (R01172, EC 1.2.1.10). Catalysed by acetaldehyde dehydrogenase / alcohol dehydrogenase: LAF_0277.
* (S)-3-Hydroxybutanoyl-CoA <=> Acetoacetyl-CoA. (S)-3-Hydroxybutanoyl-CoA + NADP+ <=> Acetoacetyl-CoA + NADPH + H+ (R01976, EC 1.1.1.157). Catalysed by 3-hydroxybutyryl-CoA dehydrogenase: LAF_0998.
* meso-2,3-Butanediol <=> (S)-Acetoin. meso-2,3-Butanediol + NAD+ <=> (S)-Acetoin + NADH + H+ (R10504, EC 1.1.1.-). Catalysed by (R,R)-butanediol dehydrogenase / meso-butanediol dehydrogenase / diacetyl reductase: LAF_0943.
* meso-2,3-Butanediol <=> (R)-Acetoin. meso-2,3-Butanediol + NAD+ <=> (R)-Acetoin + NADH + H+ (R10505, EC 1.1.1.-). Catalysed by meso-butanediol dehydrogenase / (S,S)-butanediol dehydrogenase / diacetyl reductase: LAF_1480; meso-butanediol dehydrogenase / (S,S)-butanediol dehydrogenase / diacetyl reductase: LAF_1648.
